A KEGG organism pathway
Organism: Duffyella gerundensis (Prokaryotes > Bacteria > Enterobacteria > Duffyella) (part 4 of 9)
The steps and any description are KEGG's general ones. This genome's genes are matched to them by orthology.

Reaction sequence 34
Step 2: Xanthosine 5'-phosphate <=> GMP. ATP + Xanthosine 5'-phosphate + Ammonia <=> AMP + Diphosphate + GMP (R01230, EC 6.3.5.2). Catalysed by GMP synthase (glutamine-hydrolysing): EM595_1526, guaA (EM595_2664), yfeJ (EM595_p0309). Alternatively: ATP + Xanthosine 5'-phosphate + L-Glutamine + H2O <=> AMP + Diphosphate + GMP + L-Glutamate (R01231, EC 6.3.5.2). Catalysed by GMP synthase (glutamine-hydrolysing): EM595_1526, guaA, yfeJ.
Step 3: GMP <=> GDP. ATP + GMP <=> ADP + GDP (R00332, EC 2.7.4.8). Catalysed by guanylate kinase: gmk (EM595_0045).
Step 4: GDP <=> GTP. ATP + GDP <=> ADP + GTP (R00330, EC 2.7.4.6). Catalysed by nucleoside-diphosphate kinase: ndk.

Reaction sequence 35
Step 1: UMP <=> UDP. ATP + UMP <=> ADP + UDP (R00158, EC 2.7.4.22). Catalysed by uridylate kinase: pyrH (EM595_0805).
Step 2: UDP <=> UTP. ATP + UDP <=> ADP + UTP (R00156, EC 2.7.4.6). Catalysed by nucleoside-diphosphate kinase: ndk.
Step 3: UTP <=> CTP. ATP + UTP + Ammonia <=> ADP + Orthophosphate + CTP (R00571, EC 6.3.4.2). Catalysed by CTP synthase: pyrG (EM595_2819). Alternatively: ATP + UTP + L-Glutamine + H2O <=> ADP + Orthophosphate + CTP + L-Glutamate (R00573, EC 6.3.4.2). Catalysed by CTP synthase: pyrG.
Step 4: CTP <=> CDP. ATP + CDP <=> ADP + CTP (R00570, EC 2.7.4.6). Catalysed by nucleoside-diphosphate kinase: ndk.

Reaction sequence 36
Step 1: D-Glucuronate <=> D-Fructuronate (R01482, EC 5.3.1.12). Catalysed by glucuronate isomerase: uxaC (EM595_3034).
Step 2: D-Fructuronate <=> D-Mannonate. D-Mannonate + NAD+ <=> D-Fructuronate + NADH + H+ (R02454, EC 1.1.1.57). Catalysed by fructuronate reductase: ydfI (EM595_2413).
Step 3: D-Mannonate <=> 2-Dehydro-3-deoxy-D-gluconate. D-Mannonate <=> 2-Dehydro-3-deoxy-D-gluconate + H2O (R05606, EC 4.2.1.8). Catalysed by mannonate dehydratase: uxuA (EM595_0243); mannonate dehydratase: EM595_1474, rspA (EM595_2410).
Step 4: 2-Dehydro-3-deoxy-D-gluconate <=> 2-Dehydro-3-deoxy-6-phospho-D-gluconate. ATP + 2-Dehydro-3-deoxy-D-gluconate <=> ADP + 2-Dehydro-3-deoxy-6-phospho-D-gluconate (R01541, EC 2.7.1.45). Catalysed by 2-dehydro-3-deoxygluconokinase: kdgK1 (EM595_3346), kdgK2 (EM595_3425).
Step 5: 2-Dehydro-3-deoxy-6-phospho-D-gluconate <=> Pyruvate + D-Glyceraldehyde 3-phosphate. 2-Dehydro-3-deoxy-6-phospho-D-gluconate <=> D-Glyceraldehyde 3-phosphate + Pyruvate (R05605, EC 4.1.2.14). Catalysed by 2-dehydro-3-deoxyphosphogluconate aldolase / (4S)-4-hydroxy-2-oxoglutarate aldolase: eda (EM595_2123).

Reaction sequence 37
Step 1: Sedoheptulose 7-phosphate <=> D-glycero-beta-D-manno-Heptose 7-phosphate (R05645, EC 5.3.1.28). Catalysed by D-sedoheptulose 7-phosphate isomerase: gmhA (EM595_0871).
Step 2: D-glycero-beta-D-manno-Heptose 7-phosphate <=> D-glycero-beta-D-manno-Heptose 1,7-bisphosphate. ATP + D-glycero-beta-D-manno-Heptose 7-phosphate <=> ADP + D-glycero-beta-D-manno-Heptose 1,7-bisphosphate (R05646, EC 2.7.1.167). Catalysed by D-beta-D-heptose 7-phosphate kinase / D-beta-D-heptose 1-phosphate adenosyltransferase: rfaE (EM595_0531).
Step 3: D-glycero-beta-D-manno-Heptose 1,7-bisphosphate <=> D-glycero-beta-D-manno-Heptose 1-phosphate. D-glycero-beta-D-manno-Heptose 1,7-bisphosphate + H2O <=> D-glycero-beta-D-manno-Heptose 1-phosphate + Orthophosphate (R05647, EC 3.1.3.82). Catalysed by D-glycero-D-manno-heptose 1,7-bisphosphate phosphatase: yaeD (EM595_0833).
Step 4: D-glycero-beta-D-manno-Heptose 1-phosphate <=> ADP-D-glycero-beta-D-manno-heptose. ATP + D-glycero-beta-D-manno-Heptose 1-phosphate <=> Diphosphate + ADP-D-glycero-beta-D-manno-heptose (R05644, EC 2.7.7.70). Catalysed by D-beta-D-heptose 7-phosphate kinase / D-beta-D-heptose 1-phosphate adenosyltransferase: rfaE.
Step 5: ADP-D-glycero-beta-D-manno-heptose <=> ADP-L-glycero-beta-D-manno-heptose (R05176, EC 5.1.3.20). Catalysed by ADP-L-glycero-D-manno-heptose 6-epimerase: rfaD (EM595_0080).

Reaction sequence 38
Step 1: L-Aspartate <=> Iminoaspartate. L-Aspartate + Oxygen <=> Iminoaspartate + Hydrogen peroxide (R00481, EC 1.4.3.16). Catalysed by L-aspartate oxidase: nadB (EM595_2717).
Step 2: Iminoaspartate <=> Quinolinate. Quinolinate + 2 H2O + Orthophosphate <=> Iminoaspartate + Glycerone phosphate (R04292, EC 2.5.1.72). Catalysed by quinolinate synthase: nadA (EM595_1132).
Step 3: Quinolinate <=> Nicotinate D-ribonucleotide. Nicotinate D-ribonucleotide + Diphosphate + CO2 <=> Quinolinate + 5-Phospho-alpha-D-ribose 1-diphosphate (R03348, EC 2.4.2.19). Catalysed by nicotinate-nucleotide pyrophosphorylase (carboxylating): nadC (EM595_0743).
Step 4: Nicotinate D-ribonucleotide <=> Deamino-NAD+. ATP + Nicotinate D-ribonucleotide <=> Diphosphate + Deamino-NAD+ (R03005, EC 2.7.7.1, 2.7.7.18). Catalysed by nicotinate-nucleotide adenylyltransferase: nadD (EM595_1067); HTH-type transcriptional regulator, transcriptional repressor of NAD biosynthesis genes: nadR (EM595_0642).
Step 5: Deamino-NAD+ <=> NAD+. ATP + Deamino-NAD+ + Ammonia <=> AMP + Diphosphate + NAD+ (R00189, EC 6.3.1.5). Catalysed by NAD+ synthase: nadE (EM595_1644).

Reaction sequence 39
Step 1: L-Valine <=> 3-Methyl-2-oxobutanoic acid. Reaction R01214 (ilvE), as in step 5 of reaction sequence 6.
Step 2: 3-Methyl-2-oxobutanoic acid <=> 2-Dehydropantoate. 5,10-Methylenetetrahydrofolate + 3-Methyl-2-oxobutanoic acid + H2O <=> Tetrahydrofolate + 2-Dehydropantoate (R01226, EC 2.1.2.11). Catalysed by 3-methyl-2-oxobutanoate hydroxymethyltransferase: panB (EM595_0780).
Step 3: 2-Dehydropantoate <=> (R)-Pantoate. (R)-Pantoate + NADP+ <=> 2-Dehydropantoate + NADPH + H+ (R02472, EC 1.1.1.169). Catalysed by 2-dehydropantoate 2-reductase: apbA (EM595_0963), EM595_2324.
Step 4: New starting compound: L-Aspartate <=> beta-Alanine. L-Aspartate <=> beta-Alanine + CO2 (R00489, EC 4.1.1.11). Catalysed by aspartate 1-decarboxylase: panD (EM595_0778).
Step 5: (R)-Pantoate + beta-Alanine <=> Pantothenate. ATP + (R)-Pantoate + beta-Alanine <=> AMP + Diphosphate + Pantothenate (R02473, EC 6.3.2.1). Catalysed by pantoate--beta-alanine ligase: panC (EM595_0779).

Reaction sequence 40
Step 1: Pantothenate <=> D-4'-Phosphopantothenate. ATP + Pantothenate <=> ADP + D-4'-Phosphopantothenate (R03018, EC 2.7.1.33). Catalysed by type I pantothenate kinase: coaA (EM595_3258).
Step 2: D-4'-Phosphopantothenate <=> (R)-4'-Phosphopantothenoyl-L-cysteine. CTP + D-4'-Phosphopantothenate + L-Cysteine <=> CMP + Diphosphate + (R)-4'-Phosphopantothenoyl-L-cysteine (R04231, EC 6.3.2.5). Catalysed by phosphopantothenoylcysteine decarboxylase / phosphopantothenate---cysteine ligase: coaBC (EM595_0062).
Step 3: (R)-4'-Phosphopantothenoyl-L-cysteine <=> Pantetheine 4'-phosphate. (R)-4'-Phosphopantothenoyl-L-cysteine <=> Pantetheine 4'-phosphate + CO2 (R03269, EC 4.1.1.36). Catalysed by phosphopantothenoylcysteine decarboxylase / phosphopantothenate---cysteine ligase: coaBC.
Step 4: Pantetheine 4'-phosphate <=> Dephospho-CoA. ATP + Pantetheine 4'-phosphate <=> Diphosphate + Dephospho-CoA (R03035, EC 2.7.7.3). Catalysed by pantetheine-phosphate adenylyltransferase: coaD (EM595_0067).
Step 5: Dephospho-CoA <=> CoA. ATP + Dephospho-CoA <=> ADP + CoA (R00130, EC 2.7.1.24). Catalysed by dephospho-CoA kinase: coaE (EM595_0738).

Reaction sequence 41
Step 1: Pimeloyl-[acyl-carrier protein] <=> 8-Amino-7-oxononanoate. Pimeloyl-[acyl-carrier protein] + L-Alanine <=> 8-Amino-7-oxononanoate + Acyl-carrier protein + CO2 (R10124, EC 2.3.1.47). Catalysed by 8-amino-7-oxononanoate synthase: bioF (EM595_1156).
Step 2: New starting compound: Pimeloyl-CoA <=> 8-Amino-7-oxononanoate. Pimeloyl-CoA + L-Alanine <=> 8-Amino-7-oxononanoate + CoA + CO2 (R03210, EC 2.3.1.47). Catalysed by 8-amino-7-oxononanoate synthase: bioF.
Step 3: 8-Amino-7-oxononanoate <=> 7,8-Diaminononanoate. S-Adenosyl-L-methionine + 8-Amino-7-oxononanoate <=> S-Adenosyl-4-methylthio-2-oxobutanoate + 7,8-Diaminononanoate (R03231, EC 2.6.1.62). Catalysed by adenosylmethionine---8-amino-7-oxononanoate aminotransferase: bioA (EM595_1154).
Step 4: 7,8-Diaminononanoate <=> Dethiobiotin. ATP + 7,8-Diaminononanoate + CO2 <=> ADP + Orthophosphate + Dethiobiotin (R03182, EC 6.3.3.3). Catalysed by dethiobiotin synthetase: bioD (EM595_1158), bioD2 (EM595_1747).
Step 5: Dethiobiotin <=> Biotin. Dethiobiotin + Sulfur donor + 2 S-Adenosyl-L-methionine + 2 e- + 2 H+ <=> Biotin + 2 L-Methionine + 2 5'-Deoxyadenosine (R01078, EC 2.8.1.6). Catalysed by biotin synthase: bioB (EM595_1155).

Reaction sequence 42
Step 1: D-Galacturonate <=> D-Tagaturonate (R01983, EC 5.3.1.12). Catalysed by glucuronate isomerase: uxaC.
Step 2: D-Tagaturonate <=> D-Altronate. D-Altronate + NAD+ <=> D-Tagaturonate + NADH + H+ (R02555, EC 1.1.1.58). Catalysed by tagaturonate reductase: uxaB (EM595_3033).
Step 3: D-Altronate <=> 2-Dehydro-3-deoxy-D-gluconate. D-Altronate <=> 2-Dehydro-3-deoxy-D-gluconate + H2O (R01540, EC 4.2.1.7). Catalysed by altronate hydrolase: uxaA (EM595_3032).
Step 4: 2-Dehydro-3-deoxy-D-gluconate <=> 2-Dehydro-3-deoxy-6-phospho-D-gluconate. Reaction R01541 (kdgK1, kdgK2), as in step 4 of reaction sequence 36.
Step 5: 2-Dehydro-3-deoxy-6-phospho-D-gluconate <=> Pyruvate + D-Glyceraldehyde 3-phosphate. Reaction R05605 (eda), as in step 5 of reaction sequence 36.

Reaction sequence 43
Step 1: L-Arginine <=> N2-Succinyl-L-arginine. Succinyl-CoA + L-Arginine <=> CoA + N2-Succinyl-L-arginine (R00832, EC 2.3.1.109). Catalysed by arginine N-succinyltransferase: astA (EM595_1636).
Step 2: N2-Succinyl-L-arginine <=> N2-Succinyl-L-ornithine. N2-Succinyl-L-arginine + 2 H2O <=> N2-Succinyl-L-ornithine + CO2 + 2 Ammonia (R04189, EC 3.5.3.23). Catalysed by succinylarginine dihydrolase: astB (EM595_1638).
Step 3: N2-Succinyl-L-ornithine <=> N-Succinyl-L-glutamate 5-semialdehyde. N2-Succinyl-L-ornithine + 2-Oxoglutarate <=> N-Succinyl-L-glutamate 5-semialdehyde + L-Glutamate (R04217, EC 2.6.1.81). Catalysed by succinylornithine aminotransferase: astC (EM595_1635).
Step 4: N-Succinyl-L-glutamate 5-semialdehyde <=> N-Succinyl-L-glutamate. N-Succinyl-L-glutamate 5-semialdehyde + NAD+ + H2O <=> N-Succinyl-L-glutamate + NADH + H+ (R05049, EC 1.2.1.71). Catalysed by succinylglutamic semialdehyde dehydrogenase: astD (EM595_1637).
Step 5: N-Succinyl-L-glutamate <=> L-Glutamate. N-Succinyl-L-glutamate + H2O <=> L-Glutamate + Succinate (R00411, EC 3.5.1.96). Catalysed by succinylglutamate desuccinylase: astE (EM595_1639).

Reaction sequence 44
Step 1: GTP <=> (8S)-3',8-Cyclo-7,8-dihydroguanosine 5'-triphosphate. GTP + S-Adenosyl-L-methionine + Reduced acceptor <=> (8S)-3',8-Cyclo-7,8-dihydroguanosine 5'-triphosphate + 5'-Deoxyadenosine + L-Methionine + Acceptor (R09394, EC 4.1.99.22). Catalysed by GTP 3',8-cyclase: moaA (EM595_1163).
Step 2: (8S)-3',8-Cyclo-7,8-dihydroguanosine 5'-triphosphate <=> Precursor Z. (8S)-3',8-Cyclo-7,8-dihydroguanosine 5'-triphosphate + H2O <=> Precursor Z + Diphosphate (R11372, EC 4.6.1.17). Catalysed by cyclic pyranopterin monophosphate synthase: moaC (EM595_1165).
Step 3: Precursor Z <=> Molybdopterin. Precursor Z + 2 Thiocarboxy-[sulfur-carrier protein] <=> Molybdopterin + 2 Sulfur-carrier protein (R09395, EC 2.8.1.12). Catalysed by molybdopterin synthase catalytic subunit: moaE (EM595_1167).
Step 4: Molybdopterin <=> Adenylated molybdopterin. ATP + Molybdopterin <=> Diphosphate + Adenylated molybdopterin (R09726, EC 2.7.7.75). Catalysed by molybdopterin adenylyltransferase: moaB (EM595_1164); molybdopterin adenylyltransferase: mog (EM595_0673).
Step 5: Adenylated molybdopterin <=> Molybdoenzyme molybdenum cofactor. Adenylated molybdopterin + Molybdate <=> Molybdoenzyme molybdenum cofactor + AMP + H2O (R09735, EC 2.10.1.1). Catalysed by molybdopterin molybdotransferase: moeA (EM595_1228).

Reaction sequence 45
Step 1: IMP <=> N6-(1,2-Dicarboxyethyl)-AMP. GTP + IMP + L-Aspartate <=> GDP + Orthophosphate + N6-(1,2-Dicarboxyethyl)-AMP (R01135, EC 6.3.4.4). Catalysed by adenylosuccinate synthase: purA (EM595_3094).
Step 2: N6-(1,2-Dicarboxyethyl)-AMP <=> AMP. N6-(1,2-Dicarboxyethyl)-AMP <=> Fumarate + AMP (R01083, EC 4.3.2.2). Catalysed by adenylosuccinate lyase: purB.
Step 3: AMP <=> ADP. ATP + AMP <=> 2 ADP (R00127, EC 2.7.4.3). Catalysed by adenylate kinase: adk (EM595_1015).
Step 4: ADP <=> ATP. ATP + NDP <=> ADP + Nucleoside triphosphate (R00331, EC 2.7.4.6). Catalysed by nucleoside-diphosphate kinase: ndk.

Reaction sequence 46
Step 1: L-Arginine <=> Agmatine. L-Arginine <=> Agmatine + CO2 (R00566, EC 4.1.1.19). Catalysed by arginine decarboxylase: speA (EM595_2915).
Step 2: Agmatine <=> Putrescine. Agmatine + H2O <=> Putrescine + Urea (R01157, EC 3.5.3.11). Catalysed by agmatinase: speB (EM595_2914).
Step 3: New starting compound: S-Adenosyl-L-methionine <=> S-Adenosylmethioninamine. Reaction R00178 (speD), as in step 2 of reaction sequence 7.
Step 4: S-Adenosylmethioninamine + Putrescine <=> Spermidine. Reaction R01920 (speE), as in step 3 of reaction sequence 7.

Reaction sequence 47
Step 1: D-Ribulose 5-phosphate <=> D-Arabinose 5-phosphate. D-Arabinose 5-phosphate <=> D-Ribulose 5-phosphate (R01530, EC 5.3.1.13). Catalysed by arabinose-5-phosphate isomerase: kdsD (EM595_0466).
Step 2: D-Arabinose 5-phosphate <=> 3-Deoxy-D-manno-octulosonate 8-phosphate. 3-Deoxy-D-manno-octulosonate 8-phosphate + Orthophosphate <=> Phosphoenolpyruvate + D-Arabinose 5-phosphate + H2O (R03254, EC 2.5.1.55). Catalysed by 2-dehydro-3-deoxyphosphooctonate aldolase (KDO 8-P synthase): kdsA (EM595_1610).
Step 3: 3-Deoxy-D-manno-octulosonate 8-phosphate <=> 3-Deoxy-D-manno-octulosonate. 3-Deoxy-D-manno-octulosonate 8-phosphate + H2O <=> 3-Deoxy-D-manno-octulosonate + Orthophosphate (R03350, EC 3.1.3.45). Catalysed by 3-deoxy-D-manno-octulosonate 8-phosphate phosphatase (KDO 8-P phosphatase): yrbI (EM595_0465).
Step 4: 3-Deoxy-D-manno-octulosonate <=> CMP-3-deoxy-D-manno-octulosonate. CTP + 3-Deoxy-D-manno-octulosonate <=> Diphosphate + CMP-3-deoxy-D-manno-octulosonate (R03351, EC 2.7.7.38). Catalysed by 3-deoxy-manno-octulosonate cytidylyltransferase (CMP-KDO synthetase): kdsB (EM595_1296).

Reaction sequence 48
Step 1: Sulfate <=> Adenylyl sulfate. ATP + Sulfate <=> Diphosphate + Adenylyl sulfate (R00529, EC 2.7.7.4). Catalysed by sulfate adenylyltransferase subunit 1: cysN (EM595_2809); sulfate adenylyltransferase subunit 2: cysD (EM595_2810).
Step 2: Adenylyl sulfate <=> 3'-Phosphoadenylyl sulfate. ATP + Adenylyl sulfate <=> ADP + 3'-Phosphoadenylyl sulfate (R00509, EC 2.7.1.25). Catalysed by adenylylsulfate kinase: cysC (EM595_2808).
Step 3: 3'-Phosphoadenylyl sulfate <=> Sulfite. Thioredoxin + 3'-Phosphoadenylyl sulfate <=> Thioredoxin disulfide + Sulfite + Adenosine 3',5'-bisphosphate (R02021, EC 1.8.4.8). Catalysed by phosphoadenosine phosphosulfate reductase: cysH (EM595_2812).
Step 4: Sulfite <=> Hydrogen sulfide. Hydrogen sulfide + 3 NADP+ + 3 H2O <=> Sulfite + 3 NADPH + 3 H+ (R00858, EC 1.8.1.2). Catalysed by sulfite reductase (NADPH) flavoprotein alpha-component: cysJ (EM595_2814); sulfite reductase (NADPH) hemoprotein beta-component: cysI (EM595_2813).

Reaction sequence 49
Step 1: Glycine + Lipoylprotein <=> [Protein]-S8-aminomethyldihydrolipoyllysine + CO2 (R03425, EC 1.4.4.2). Catalysed by glycine cleavage system P protein (glycine dehydrogenase): gcvP (EM595_2893).
Step 2: [Protein]-S8-aminomethyldihydrolipoyllysine + Tetrahydrofolate <=> Dihydrolipoylprotein + 5,10-Methylenetetrahydrofolate + Ammonia (R04125, EC 2.1.2.10). Catalysed by glycine cleavage system T protein (aminomethyltransferase): gcvT (EM595_2895).
Step 3: Dihydrolipoylprotein <=> Lipoylprotein. Dihydrolipoylprotein + NAD+ <=> Lipoylprotein + NADH + H+ (R03815, EC 1.8.1.4). Catalysed by dihydrolipoyl dehydrogenase: lpdA.
Step 4: From the substrate of step 2: Glycine + Tetrahydrofolate <=> Ammonia + 5,10-Methylenetetrahydrofolate. Glycine + Tetrahydrofolate + NAD+ <=> 5,10-Methylenetetrahydrofolate + Ammonia + CO2 + NADH + H+ (R01221, EC 1.4.1.27). Catalysed by glycine cleavage system P protein (glycine dehydrogenase): gcvP; dihydrolipoyl dehydrogenase: lpdA; glycine cleavage system T protein (aminomethyltransferase): gcvT; glycine cleavage system H protein: gcvH (EM595_2894).

Reaction sequence 50
Step 1: D-Galactose <=> alpha-D-Galactose (R10619, EC 5.1.3.3). Catalysed by aldose 1-epimerase: galM (EM595_1140).
Step 2: alpha-D-Galactose <=> alpha-D-Galactose 1-phosphate. ATP + alpha-D-Galactose <=> ADP + alpha-D-Galactose 1-phosphate (R01092, EC 2.7.1.6). Catalysed by galactokinase: galK (EM595_1141).
Step 3: alpha-D-Galactose 1-phosphate + UDP-glucose <=> UDP-alpha-D-galactose + D-Glucose 1-phosphate. UDP-glucose + alpha-D-Galactose 1-phosphate <=> D-Glucose 1-phosphate + UDP-alpha-D-galactose (R00955, EC 2.7.7.12). Catalysed by UDPglucose--hexose-1-phosphate uridylyltransferase: galT (EM595_1142).
Step 4: UDP-alpha-D-galactose <=> UDP-glucose. UDP-glucose <=> UDP-alpha-D-galactose (R00291, EC 5.1.3.2). Catalysed by UDP-glucose 4-epimerase: galE (EM595_2379).

Reaction sequence 51
Step 1: 3-Methyl-2-oxobutanoic acid + Acetyl-CoA <=> alpha-Isopropylmalate. alpha-Isopropylmalate + CoA <=> Acetyl-CoA + 3-Methyl-2-oxobutanoic acid + H2O (R01213, EC 2.3.3.13). Catalysed by 2-isopropylmalate synthase: leuA (EM595_0711), leuA (EM595_p0275).
Step 2: alpha-Isopropylmalate => (2R,3S)-3-Isopropylmalate. alpha-Isopropylmalate <=> 2-Isopropylmaleate + H2O (R03968, EC 4.2.1.33). Catalysed by 3-isopropylmalate/(R)-2-methylmalate dehydratase large subunit: leuC (EM595_0709); 3-isopropylmalate/(R)-2-methylmalate dehydratase small subunit: leuD (EM595_0708). Then: (2R,3S)-3-Isopropylmalate <=> 2-Isopropylmaleate + H2O (R04001, EC 4.2.1.33). Catalysed by 3-isopropylmalate/(R)-2-methylmalate dehydratase large subunit: leuC; 3-isopropylmalate/(R)-2-methylmalate dehydratase small subunit: leuD.
Step 3: (2R,3S)-3-Isopropylmalate <=> 4-Methyl-2-oxopentanoate. (2R,3S)-3-Isopropylmalate + NAD+ <=> (2S)-2-Isopropyl-3-oxosuccinate + NADH + H+ (R04426, EC 1.1.1.85). Catalysed by 3-isopropylmalate dehydrogenase: leuB (EM595_0710). Then: 4-Methyl-2-oxopentanoate + CO2 <=> (2S)-2-Isopropyl-3-oxosuccinate (R01652). Non-enzymatic.

Reaction sequence 52 (genes listed for only part of it)
Step 1: Acetyl-CoA <=> Malonyl-CoA. ATP + Acetyl-CoA + HCO3- <=> ADP + Orthophosphate + Malonyl-CoA (R00742, EC 6.4.1.2). Catalysed by acetyl-CoA carboxylase, biotin carboxylase subunit: accC (EM595_0419); acetyl-CoA carboxylase carboxyl transferase subunit alpha: accA (EM595_0819); acetyl-CoA carboxylase carboxyl transferase subunit beta: accD (EM595_2531); acetyl-CoA carboxylase biotin carboxyl carrier protein: accB (EM595_0420).
Step 2: Malonyl-CoA <=> Malonyl-[acyl-carrier protein]. Malonyl-CoA + Acyl-carrier protein <=> CoA + Malonyl-[acyl-carrier protein] (R01626, EC 2.3.1.39). Catalysed by [acyl-carrier-protein] S-malonyltransferase: fabD (EM595_1443).
Step 3: From the substrate of step 1: Acetyl-CoA <=> Acetyl-[acyl-carrier protein]. Reaction R01624. No gene is listed for this step.
Step 4: Acetyl-[acyl-carrier protein] + Malonyl-[acyl-carrier protein] <=> Acetoacetyl-[acp]. Reaction R04355 (fabF2, fabB, fabF3, fabF), as in step 1 of reaction sequence 1.
  Alternative to steps 3-4: Acetyl-CoA + Malonyl-[acyl-carrier protein] <=> Acetoacetyl-[acp]. Acetyl-CoA + Malonyl-[acyl-carrier protein] <=> Acetoacetyl-[acp] + CoA + CO2 (R10707, EC 2.3.1.180). Catalysed by 3-oxoacyl-[acyl-carrier-protein] synthase III: fabH (EM595_1442).

Reaction sequence 53
Step 1: Octanoyl-[acp] <=> [Lipoyl-carrier protein E2]-N6-octanoyl-L-lysine. Octanoyl-[acp] + Lipoyl-carrier protein E2 <=> [Lipoyl-carrier protein E2]-N6-octanoyl-L-lysine + Acyl-carrier protein (R12427, EC 2.3.1.181). Catalysed by lipoyl(octanoyl) transferase: lipB (EM595_1059).
Step 2: [Lipoyl-carrier protein E2]-N6-octanoyl-L-lysine <=> Enzyme N6-(dihydrolipoyl)lysine. [Lipoyl-carrier protein E2]-N6-octanoyl-L-lysine + [Fe-S] cluster scaffold protein carrying a [4Fe-4S]2+ cluster + 2 S-Adenosyl-L-methionine + 2 Reduced [2Fe-2S] ferredoxin + 8 H+ <=> Enzyme N6-(dihydrolipoyl)lysine + [Fe-S] cluster scaffold protein + 2 Hydrogen sulfide + 4 Fe2+ + 2 L-Methionine + 2 5'-Deoxyadenosine + 2 Oxidized [2Fe-2S] ferredoxin (R12423, EC 2.8.1.8). Catalysed by lipoyl synthase: lipA (EM595_1057).
Step 3: From the substrate of step 1: Octanoyl-[acp] <=> [Glycine cleavage system H]-N6-octanoyl-L-lysine. Octanoyl-[acp] + Glycine cleavage system H <=> [Glycine cleavage system H]-N6-octanoyl-L-lysine + Acyl-carrier protein (R12428, EC 2.3.1.181). Catalysed by lipoyl(octanoyl) transferase: lipB.
Step 4: [Glycine cleavage system H]-N6-octanoyl-L-lysine <=> Dihydrolipoylprotein. [Glycine cleavage system H]-N6-octanoyl-L-lysine + [Fe-S] cluster scaffold protein carrying a [4Fe-4S]2+ cluster + 2 S-Adenosyl-L-methionine + 2 Reduced [2Fe-2S] ferredoxin + 8 H+ <=> Dihydrolipoylprotein + [Fe-S] cluster scaffold protein + 2 Hydrogen sulfide + 4 Fe2+ + 2 L-Methionine + 2 5'-Deoxyadenosine + 2 Oxidized [2Fe-2S] ferredoxin (R12424, EC 2.8.1.8). Catalysed by lipoyl synthase: lipA.

Reaction sequence 54
Step 1: GMP <=> Guanosine. GMP + H2O <=> Guanosine + Orthophosphate (R01227, EC 3.1.3.5, 3.1.3.-). Catalysed by 5'-nucleotidase: nagD; 5'/3'-nucleotidase: surE; 5'-nucleotidase / UDP-sugar diphosphatase: ushA; GMP/IMP 5'-nucleotidase: yrfG.
Step 2: Guanosine <=> Guanine. Guanosine + Orthophosphate <=> Guanine + alpha-D-Ribose 1-phosphate (R02147, EC 2.4.2.1). Catalysed by purine-nucleoside phosphorylase: deoD; purine-nucleoside/S-methyl-5'-thioadenosine phosphorylase / adenosine deaminase: yfiH, EM595_3015; purine/pyrimidine-nucleoside phosphorylase: EM595_0926.
Step 3: Guanine <=> Xanthine. Guanine + H2O <=> Xanthine + Ammonia (R01676, EC 3.5.4.3). Catalysed by guanine deaminase: guaD (EM595_1757).
Step 4: Xanthine <=> Urate. Reaction R02103 (EM595_2965, EM595_2964, EM595_1758, xdhB, yagT), as in step 7 of reaction sequence 32.

Reaction sequence 55
Step 1: L-Lysine <=> N6-Hydroxy-L-lysine. L-Lysine + Oxygen + NADPH + H+ <=> N6-Hydroxy-L-lysine + NADP+ + H2O (R00448, EC 1.14.13.59). Catalysed by lysine N6-hydroxylase: iucD (EM595_p0529).
Step 2: N6-Hydroxy-L-lysine <=> N6-Acetyl-N6-hydroxy-L-lysine. Acetyl-CoA + N6-Hydroxy-L-lysine <=> CoA + N6-Acetyl-N6-hydroxy-L-lysine (R03168, EC 2.3.1.102). Catalysed by acetyl CoA:N6-hydroxylysine acetyl transferase: iucB (EM595_p0527).
Step 3: N6-Acetyl-N6-hydroxy-L-lysine + Citrate <=> N2-Citryl-N6-acetyl-N6-hydroxy-L-lysine. Citrate + N6-Acetyl-N6-hydroxy-L-lysine + ATP <=> N2-Citryl-N6-acetyl-N6-hydroxy-L-lysine + AMP + Diphosphate (R10090, EC 6.3.2.38). Catalysed by N2-citryl-N6-acetyl-N6-hydroxylysine synthase: iucA (EM595_p0526).
Step 4: N2-Citryl-N6-acetyl-N6-hydroxy-L-lysine <=> Aerobactin. N2-Citryl-N6-acetyl-N6-hydroxy-L-lysine + N6-Acetyl-N6-hydroxy-L-lysine + ATP <=> Aerobactin + AMP + Diphosphate (R10091, EC 6.3.2.39). Catalysed by aerobactin synthase: iucC (EM595_p0528).

Reaction sequence 56
Step 1: 5-(2-Hydroxyethyl)-4-methylthiazole <=> 4-Methyl-5-(2-phosphooxyethyl)thiazole. ATP + 5-(2-Hydroxyethyl)-4-methylthiazole <=> ADP + 4-Methyl-5-(2-phosphooxyethyl)thiazole (R04448, EC 2.7.1.50). Catalysed by hydroxyethylthiazole kinase: thiM (EM595_2416).
Step 2: New starting compound: 4-Amino-5-hydroxymethyl-2-methylpyrimidine <=> 4-Amino-2-methyl-5-(phosphooxymethyl)pyrimidine. ATP + 4-Amino-5-hydroxymethyl-2-methylpyrimidine <=> ADP + 4-Amino-2-methyl-5-(phosphooxymethyl)pyrimidine (R03471, EC 2.7.1.49). Catalysed by hydroxymethylpyrimidine/phosphomethylpyrimidine kinase: thiD (EM595_2415).
Step 3: 4-Amino-2-methyl-5-(phosphooxymethyl)pyrimidine <=> 4-Amino-5-hydroxymethyl-2-methylpyrimidine diphosphate. ATP + 4-Amino-2-methyl-5-(phosphooxymethyl)pyrimidine <=> ADP + 4-Amino-5-hydroxymethyl-2-methylpyrimidine diphosphate (R04509, EC 2.7.4.7). Catalysed by hydroxymethylpyrimidine/phosphomethylpyrimidine kinase: thiD.
Step 4: 4-Amino-5-hydroxymethyl-2-methylpyrimidine diphosphate + 4-Methyl-5-(2-phosphooxyethyl)thiazole <=> Thiamin monophosphate. 4-Amino-5-hydroxymethyl-2-methylpyrimidine diphosphate + 4-Methyl-5-(2-phosphooxyethyl)thiazole <=> Diphosphate + Thiamin monophosphate (R03223, EC 2.5.1.3). Catalysed by thiamine-phosphate pyrophosphorylase: thiE (EM595_3246).

Reaction sequence 57
Step 1: D-Glucose 1-phosphate <=> dTDP-glucose. dTTP + D-Glucose 1-phosphate <=> Diphosphate + dTDP-glucose (R02328, EC 2.7.7.24). Catalysed by glucose-1-phosphate thymidylyltransferase: rmlA2 (EM595_3331).
Step 2: dTDP-glucose <=> dTDP-4-oxo-6-deoxy-D-glucose. dTDP-glucose <=> dTDP-4-oxo-6-deoxy-D-glucose + H2O (R06513, EC 4.2.1.46). Catalysed by dTDP-glucose 4,6-dehydratase: rffG (EM595_3332).
Step 3: dTDP-4-oxo-6-deoxy-D-glucose <=> dTDP-4-amino-4,6-dideoxy-D-galactose. dTDP-4-amino-4,6-dideoxy-D-galactose + 2-Oxoglutarate <=> dTDP-4-oxo-6-deoxy-D-glucose + L-Glutamate (R04438, EC 2.6.1.59). Catalysed by dTDP-4-amino-4,6-dideoxygalactose transaminase: wecE (EM595_3329).
Step 4: dTDP-4-amino-4,6-dideoxy-D-galactose <=> dTDP-4-acetamido-4,6-dideoxy-alpha-D-galactose. Acetyl-CoA + dTDP-4-amino-4,6-dideoxy-D-galactose <=> CoA + dTDP-4-acetamido-4,6-dideoxy-alpha-D-galactose (R10142, EC 2.3.1.210). Catalysed by dTDP-4-amino-4,6-dideoxy-D-galactose acyltransferase: wecD (EM595_3330).

Reaction sequence 58
Step 1: Lycopene <=> gamma-Carotene (R05341, EC 5.5.1.19). Catalysed by lycopene beta-cyclase: crtY (EM595_0219).
Step 2: gamma-Carotene <=> beta-Carotene (R03824, EC 5.5.1.19). Catalysed by lycopene beta-cyclase: crtY.
Step 3: beta-Carotene => beta-Cryptoxanthin. beta-Carotene + 2 Reduced ferredoxin + H+ + Oxygen <=> beta-Cryptoxanthin + 2 Oxidized ferredoxin + H2O (R07558, EC 1.14.15.24). Catalysed by beta-carotene 3-hydroxylase: crtZ (EM595_0216).
Step 4: beta-Cryptoxanthin => Zeaxanthin. beta-Cryptoxanthin + 2 Reduced ferredoxin + H+ + Oxygen <=> Zeaxanthin + 2 Oxidized ferredoxin + H2O (R07559, EC 1.14.15.24). Catalysed by beta-carotene 3-hydroxylase: crtZ.

Reaction sequence 59
Step 1: 3-Phospho-D-glycerate <=> 3-Phosphonooxypyruvate. 3-Phospho-D-glycerate + NAD+ <=> 3-Phosphonooxypyruvate + NADH + H+ (R01513, EC 1.1.1.95). Catalysed by D-3-phosphoglycerate dehydrogenase / 2-oxoglutarate reductase: serA (EM595_2902).
Step 2: 3-Phosphonooxypyruvate <=> O-Phospho-L-serine. O-Phospho-L-serine + 2-Oxoglutarate <=> 3-Phosphonooxypyruvate + L-Glutamate (R04173, EC 2.6.1.52). Catalysed by phosphoserine aminotransferase: serC.
Step 3: O-Phospho-L-serine <=> L-Serine. O-Phospho-L-serine + H2O <=> L-Serine + Orthophosphate (R00582, EC 3.1.3.3). Catalysed by phosphoserine phosphatase: serB (EM595_0640).

Reaction sequence 60
Step 1: Chorismate <=> Prephenate (R01715, EC 5.4.99.5). Catalysed by chorismate mutase: EM595_1043; chorismate mutase / prephenate dehydratase: pheA (EM595_2772); chorismate mutase / prephenate dehydrogenase: tyrA (EM595_2773).
Step 2: Prephenate <=> Phenylpyruvate. Prephenate <=> Phenylpyruvate + H2O + CO2 (R01373, EC 4.2.1.51, 4.2.1.91). Catalysed by cyclohexadienyl dehydratase: pheC (EM595_0552); chorismate mutase / prephenate dehydratase: pheA.
Step 3: Phenylpyruvate <=> L-Phenylalanine. L-Phenylalanine + 2-Oxoglutarate <=> Phenylpyruvate + L-Glutamate (R00694, EC 2.6.1.1, 2.6.1.57, 2.6.1.9). Catalysed by aspartate aminotransferase: aspC (EM595_1307); histidinol-phosphate aminotransferase: hisC; aromatic-amino-acid transaminase: tyrB.

Reaction sequence 61
Step 1: Chorismate <=> Prephenate. Reaction R01715 (EM595_1043, pheA, tyrA), as in step 1 of reaction sequence 60.
Step 2: Prephenate <=> 3-(4-Hydroxyphenyl)pyruvate. Prephenate + NAD+ <=> 3-(4-Hydroxyphenyl)pyruvate + CO2 + NADH + H+ (R01728, EC 1.3.1.12). Catalysed by chorismate mutase / prephenate dehydrogenase: tyrA.
Step 3: 3-(4-Hydroxyphenyl)pyruvate <=> L-Tyrosine. L-Tyrosine + 2-Oxoglutarate <=> 3-(4-Hydroxyphenyl)pyruvate + L-Glutamate (R00734, EC 2.6.1.1, 2.6.1.57, 2.6.1.9). Catalysed by aspartate aminotransferase: aspC; histidinol-phosphate aminotransferase: hisC; aromatic-amino-acid transaminase: tyrB.

Reaction sequence 62
Step 1: Dimethylallyl diphosphate + Isopentenyl diphosphate <=> Geranyl diphosphate. Dimethylallyl diphosphate + Isopentenyl diphosphate <=> Diphosphate + Geranyl diphosphate (R01658, EC 2.5.1.1). Catalysed by farnesyl diphosphate synthase: ispA (EM595_0959); geranylgeranyl diphosphate synthase, type II: crtE (EM595_0222).
Step 2: Geranyl diphosphate + Isopentenyl diphosphate <=> trans,trans-Farnesyl diphosphate. Geranyl diphosphate + Isopentenyl diphosphate <=> Diphosphate + trans,trans-Farnesyl diphosphate (R02003, EC 2.5.1.10). Catalysed by farnesyl diphosphate synthase: ispA; geranylgeranyl diphosphate synthase, type II: crtE.
Step 3: trans,trans-Farnesyl diphosphate + Isopentenyl diphosphate <=> Geranylgeranyl diphosphate. trans,trans-Farnesyl diphosphate + Isopentenyl diphosphate <=> Diphosphate + Geranylgeranyl diphosphate (R02061, EC 2.5.1.29). Catalysed by geranylgeranyl diphosphate synthase, type II: crtE.

Name of this pathway: Metabolic pathways - Duffyella gerundensis
KEGG pathway ege01100
